KBase model GCF_000974425.1: Fatty Acid Degradation
Organism: Spirosoma radiotolerans
6 reactions and 10 genes.
The model file names no subsystems; reactions are grouped by the subsystem or pathway that their identifiers have in BiGG, VMH, KEGG or MetaCyc, so a group may be only a fragment of its pathway.

1. (S)-3-Hydroxybutanoyl-CoA:NAD+ oxidoreductase (rxn01451_c0), EC 1.1.1.211, 1.1.1.35
   NAD + (S)-3-Hydroxybutyryl-CoA <=> NADH + H+ + Acetoacetyl-CoA  (cytosol)
   Genes: SD10_RS03935 and SD10_RS01220 and SD10_RS23935

2. Acetyl-CoA:acetyl-CoA C-acetyltransferase (rxn00178_c0), EC 2.3.1.9
   2 Acetyl-CoA <=> CoA + Acetoacetyl-CoA  (cytosol)
   Genes: (SD10_RS01235 and SD10_RS28060) or (SD10_RS01235 and SD10_RS16180 and SD10_RS28060)

3. acyl-CoA dehydrogenase (octanoyl-CoA) (rxn10011_c0)
   NADH + H+ + (2E)-Octenoyl-CoA => NAD + Octanoyl-CoA  (cytosol)
   Genes: SD10_RS19610 and SD10_RS28055

4. acyl-CoA dehydrogenase (tetradecanoyl-CoA) (rxn10014_c0)
   NADH + H+ + (2E)-Tetradecenoyl-CoA => NAD + Myristoyl-CoA  (cytosol)
   Genes: SD10_RS28055 and SD10_RS19610

5. (S)-3-Hydroxybutanoyl-CoA 3-epimerase (rxn02345_c0), EC 5.1.2.3
   (S)-3-Hydroxybutyryl-CoA <=> (R)-3-Hydroxybutanoyl-CoA  (cytosol)
   Genes: SD10_RS01220

6. (S)-3-Hydroxybutanoyl-CoA hydro-lyase (rxn02167_c0), EC 4.2.1.-, 4.2.1.17, 4.2.1.55
   (S)-3-Hydroxybutyryl-CoA <=> H2O + Crotonyl-CoA  (cytosol)
   Genes: SD10_RS23775 and SD10_RS06400